One subsystem of GCA_900200035.1 (dienerlab/2026_strain_course), a genome-scale metabolic model of an organism or community that the file does not name: 18 reactions and 11 genes.

1. glycine:oxygen oxidoreductase (deaminating), EC 1.4.3.3, 1.4.3.19
   H2O + O2 + Glycine -> NH3 + H2O2 + Glyoxalate  (cytosol)
   KEGG R00366; MetaNetX MNXR100352

2. lysine racemase, EC 5.1.1.10, 5.1.1.5
   L-Lysine <-> D-Lysine  (cytosol)
   Genes: FZTC01000023_1_73
   KEGG R00460; MetaNetX MNXR101263

3. glutamine racemase, EC 5.1.1.10, 5.1.1.1
   L-Glutamine <-> D-Glutamine  (cytosol)
   Genes: FZTC01000009_1_53 or FZTC01000019_1_606 or FZTC01000020_1_85 or FZTC01000023_1_73 or FZTC01000034_1_172
   KEGG R00579; MetaNetX MNXR106589

4. serine racemase, EC 5.1.1.10, 5.1.1.1
   L-Serine <-> D-Serine  (cytosol)
   Genes: FZTC01000009_1_53 or FZTC01000019_1_606 or FZTC01000020_1_85 or FZTC01000023_1_73 or FZTC01000034_1_172
   KEGG R00589; MetaNetX MNXR104348

5. ornithine racemase, EC 5.1.1.10, 5.1.1.1
   Ornithine <-> D-Ornithine  (cytosol)
   Genes: FZTC01000009_1_53 or FZTC01000019_1_606 or FZTC01000020_1_85 or FZTC01000023_1_73 or FZTC01000034_1_172
   KEGG R00672; MetaNetX MNXR106636

6. D-Ornithine:oxygen oxidoreductase (deaminating), EC 1.4.3.3, 1.4.3.19
   H2O + O2 + D-Ornithine -> NH3 + H2O2 + 2-Oxo-5-aminovalerate  (cytosol)
   KEGG R02457; MetaNetX MNXR97759

7. 2-Amino-3-mercaptopropionic acid racemase, EC 5.1.1.10, 5.1.1.1
   L-Cysteine <-> D-Cysteine  (cytosol)
   Genes: FZTC01000009_1_53 or FZTC01000019_1_606 or FZTC01000020_1_85 or FZTC01000023_1_73 or FZTC01000034_1_172
   KEGG R00903; MetaNetX MNXR106740

8. D-Proline:oxygen oxidoreductase (deaminating), EC 1.4.3.3, 1.4.3.19
   O2 + D-Proline -> H+ + H2O2 + 1-Pyrroline-2-carboxylate  (cytosol)
   KEGG R02894; MetaNetX MNXR107807

9. D-Arginine:oxygen oxidoreductase (deaminating), EC 1.4.3.3, 1.4.3.19
   H2O + O2 + D-Arginine -> NH3 + H2O2 + 2-Oxo-5-guanidinopentanoate  (cytosol)
   KEGG R02923; MetaNetX MNXR97150

10. L-2-Aminoadipate-6-semialdehyde:NAD(P)+ 6-oxidoreductase, EC 1.2.1.31
   PPi + alpha-Aminoadipoyl-C6-AMP -> ATP + L-2-Aminoadipate  (cytosol)
   Genes: FZTC01000012_1_218 or FZTC01000015_1_534 or FZTC01000019_1_436
   KEGG R03098; MetaNetX MNXR107947

11. L-2-Aminoadipate:2-oxoglutarate aminotransferase, EC 2.6.1.39
   2-Oxoglutarate + L-2-Aminoadipate <-> L-Glutamate + 2-Oxoadipate  (cytosol)
   Genes: FZTC01000017_1_27 or FZTC01000034_1_163 or FZTC01000052_1_95
   KEGG R01939; MetaNetX MNXR95160

12. L-2-Aminoadipate-6-semialdehyde:NAD+ 6-oxidoreductase, EC 1.2.1.31
   H2O + NAD + 2-Aminoadipate 6-semialdehyde <-> 2 H+ + NADH + L-2-Aminoadipate  (cytosol)
   Genes: FZTC01000012_1_218 or FZTC01000015_1_534 or FZTC01000019_1_436
   KEGG R03102; MetaNetX MNXR95158

13. L-2-Aminoadipate-6-semialdehyde:NADP+ 6-oxidoreductase, EC 1.2.1.31
   H2O + NADP + 2-Aminoadipate 6-semialdehyde <-> 2 H+ + NADPH + L-2-Aminoadipate  (cytosol)
   Genes: FZTC01000012_1_218 or FZTC01000015_1_534 or FZTC01000019_1_436
   KEGG R03103; MetaNetX MNXR107948

14. cis-4-Hydroxy-D-proline:oxygen oxidoreductase (deaminating), EC 1.4.3.3, 1.4.3.19
   O2 + cis-4-Hydroxy-D-proline -> H+ + H2O2 + 1-Pyrroline-4-hydroxy-2-carboxylate  (cytosol)
   KEGG R04221; MetaNetX MNXR108742

15. D-alanine:oxygen oxidoreductase (deaminating), EC 1.4.3.3, 1.4.3.19
   H2O + O2 + D-Alanine -> NH3 + Pyruvate + H2O2  (cytosol)
   KEGG R05861; MetaNetX MNXR97134

16. cephalosporin C:oxygen oxidoreductase (deaminating), EC 1.4.3.3, 1.4.3.19
   H2O + O2 + Cephalosporin C -> NH3 + H2O2 + 7-(5-Carboxyl-5-oxopentanyl)aminocephalosporinate  (cytosol)
   KEGG R07400; MetaNetX MNXR111049

17. amino-acid racemase, EC 5.1.1.10, 5.1.1.1
   L-Amino acid <-> D-Amino acid  (cytosol)
   Genes: FZTC01000009_1_53 or FZTC01000019_1_606 or FZTC01000020_1_85 or FZTC01000023_1_73 or FZTC01000034_1_172
   KEGG R01265; MetaNetX MNXR106895

18. D-Amino-acid:oxygen oxidoreductase (deaminating), EC 1.4.3.3, 1.4.3.19
   H2O + H+ + O2 + D-Amino acid -> NH3 + H2O2 + 2-Oxo acid  (cytosol)
   KEGG R01340; MetaNetX MNXR106934

Subsystem: L-lysine degradation V